One subsystem of 28445.10 (emmamglass/ProbioticsAndWomensHealth), a genome-scale metabolic model of Mycobacterium intermedium: 38 reactions.
The model file names no subsystems; reactions are grouped by the subsystem or pathway that their identifiers have in BiGG, VMH, KEGG or MetaCyc, so a group may be only a fragment of its pathway.

- L-Tyrosine [extracellular] <-> L-Tyrosine [cytosol]. L-tyrosine transport via diffusion (extracellular to periplasm), no gene assigned.
- 2 L-Phenylalanine [extracellular] + 2 H+ [extracellular] <-> 2 L-Phenylalanine [cytosol] + 2 H+ [cytosol]. Cotransport of L-phenylalanine and H+, no gene assigned.
- 2 L-Histidine [extracellular] + 2 H+ [extracellular] <-> 2 H+ [cytosol] + 2 L-Histidine [cytosol]. Cotransport of L-histidine and H+, no gene assigned.
- Oxaloacetate [extracellular] + 2 Na+ [extracellular] + H+ [extracellular] <-> 2 Na+ [cytosol] + CO2 [cytosol] + Pyruvate [cytosol]. Oxaloacetate Decarboxylase (na pump), no gene assigned.
- L-Tryptophan [extracellular] <-> L-Tryptophan [cytosol]. tryptophan uptake, no gene assigned.
- Folate [extracellular] <-> Folate [cytosol]. Folate Transport (Plasma Membrane), no gene assigned.
- Mg [extracellular] <-> Mg [cytosol]. magnesium transport in/out via permease (no H+) (EC 1.A.35.-.-), no gene assigned.
- 2 L-Leucine [extracellular] + 2 H+ [extracellular] <-> 2 H+ [cytosol] + 2 L-Leucine [cytosol]. Cotransport of L-leucine and H+, no gene assigned.
- 2 Cl- [extracellular] + H+ [extracellular] <-> H+ [cytosol] + 2 Cl- [cytosol]. Chloride/Proton Antiport, no gene assigned.
- Thiamin [extracellular] <-> Thiamin [cytosol]. Thiamine transport via diffusion (extracellular to periplasm), no gene assigned.
- Cytosine [extracellular] <-> Cytosine [cytosol]. cytosine transport via diffusion (extracellular to periplasm), no gene assigned.
- 2 L-Methionine [extracellular] + 2 H+ [extracellular] <-> 2 L-Methionine [cytosol] + 2 H+ [cytosol]. Cotransport of L-methionine and H+, no gene assigned.
- Citrulline [extracellular] <-> Citrulline [cytosol]. TRANS-RXN-227.cm, no gene assigned.
- Adenosine [extracellular] <-> Adenosine [cytosol]. adenosine transport via diffusion (extracellular to periplasm), no gene assigned.
- BIOT [extracellular] <-> BIOT [cytosol]. TRANS-RXN0-240.cp, no gene assigned.
- H+ [extracellular] + Nicotinamide [extracellular] <-> H+ [cytosol] + Nicotinamide [cytosol]. rxn11334, no gene assigned.
- 2 H+ [extracellular] + 2 L-Cysteine [extracellular] <-> 2 H+ [cytosol] + 2 L-Cysteine [cytosol]. Cotransport of L-cysteine and H+, no gene assigned.
- Riboflavin [extracellular] <-> Riboflavin [cytosol]. Riboflavin permease, no gene assigned.
- H+ [extracellular] + Co2+ [extracellular] <-> H+ [cytosol] + Co2+ [cytosol]. cobalt (Co+2) transport out via proton antiport (periplasm), no gene assigned.
- 2 NADPH [cytosol] + O2 [cytosol] + 14 H+ [cytosol] -> 2 H2O [extracellular] + 2 NADP [cytosol] + 12 H+ [extracellular]. Light_rxn_1, no gene assigned.
- H2O [extracellular] + ATP [cytosol] + Choline [extracellular] -> ADP [cytosol] + Phosphate [cytosol] + H+ [cytosol] + Choline [cytosol]. choline transport via ABC system (periplasm), no gene assigned.
- H2O [extracellular] + ATP [cytosol] + Ca2+ [extracellular] <-> ADP [cytosol] + Phosphate [cytosol] + Ca2+ [cytosol] + H+ [cytosol]. calcium efflux  via ABC system (EC 3.6.3.-, 3.6.3.8, 7.2.2.h), no gene assigned.
- H2O [cytosol] + ATP [cytosol] + Pyridoxol [extracellular] -> ADP [cytosol] + Phosphate [cytosol] + H+ [cytosol] + Pyridoxol [cytosol]. Pyridoxine active transporter, no gene assigned.
- 3 ADP [cytosol] + 3 Phosphate [extracellular] + 14 H+ [extracellular] <-> 3 H2O [cytosol] + 3 ATP [cytosol] + 11 H+ [cytosol]. Light_rxn_2, no gene assigned.
- Citrate [extracellular] + Isocitrate [extracellular] <-> Citrate [cytosol] + Isocitrate [cytosol]. Tricarboxylate Transport Protein, no gene assigned.
- Mn2+ [extracellular] <-> Mn2+ [cytosol]. manganese transport in via permease (no H+), no gene assigned.
- L-Arginine [extracellular] + L-Glutamine [extracellular] <-> L-Arginine [cytosol] + L-Glutamine [cytosol]. sodium independent glutamine/arginine exchange, no gene assigned.
- 2 L-Alanine [extracellular] + 2 H+ [extracellular] <-> 2 L-Alanine [cytosol] + 2 H+ [cytosol]. Cotransport of L-alanine and H+, no gene assigned.
- L-Isoleucine [extracellular] + H2O [extracellular] + ATP [cytosol] -> ADP [cytosol] + Phosphate [cytosol] + H+ [cytosol] + L-Isoleucine [cytosol]. Nonpolar-Amino-Acid-Transporting Atpase (EC 3.6.3.22), no gene assigned.
- L-Glutamate [extracellular] + L-Aspartate [extracellular] <-> L-Glutamate [cytosol] + L-Aspartate [cytosol]. Aspartate-glutamate transporter, no gene assigned.
- L-Glutamate [extracellular] + L-Proline [extracellular] <-> L-Glutamate [cytosol] + L-Proline [cytosol]. -, no gene assigned.
- L-Valine [extracellular] <-> L-Valine [cytosol]. Trans-Rxnbwi-115362.Ce.Maizeexp.Val_Val, no gene assigned.
- H2O [extracellular] + ATP [cytosol] + L-Asparagine [extracellular] -> ADP [cytosol] + Phosphate [cytosol] + H+ [cytosol] + L-Asparagine [cytosol]. L-asparagine transport via ABC system (periplasm) (EC 3.6.3.21), no gene assigned.
- 2 L-Serine [extracellular] + 2 H+ [extracellular] <-> 2 L-Serine [cytosol] + 2 H+ [cytosol]. Cotransport of L-serine and H+, no gene assigned.
- L-Threonine [extracellular] + Na+ [extracellular] <-> L-Threonine [cytosol] + Na+ [cytosol]. L-threonine  via sodium symport (periplasm), no gene assigned.
- L-Lysine [extracellular] + H2O [extracellular] + ATP [cytosol] -> ADP [cytosol] + Phosphate [cytosol] + L-Lysine [cytosol] + H+ [cytosol]. Atp Phosphohydrolase (Polar-Amino-Acid-Importing) (EC 3.6.3.21), no gene assigned.
- 2 Glycine [extracellular] + 2 H+ [extracellular] <-> 2 Glycine [cytosol] + 2 H+ [cytosol]. Cotransport of L-glycine and H+, no gene assigned.
- D-Glucose [extracellular] <-> D-Glucose [cytosol]. glucose transport via diffusion (extracellular to periplasm), no gene assigned.

Subsystem: Transport